One subsystem of Rm1021_BL225C (diCenzo-GC/S_meliloti_pSymA_swapping), a genome-scale metabolic model of an organism or community that the file does not name: 6 reactions and 9 genes.
The model file names no subsystems; reactions are grouped by the subsystem or pathway that their identifiers have in BiGG, VMH, KEGG or MetaCyc, so a group may be only a fragment of its pathway.

1. myo-Inositol 1-phosphate phosphahydrolase, EC 3.1.3.25
   H2O + Inositol 1-phosphate → H+ + Phosphate + L-Inositol  (cytoplasm)
   Genes: (smc03994 or Annotated_BL225C.CDS.13023 or Annotated_BL225C.CDS.13215 or Annotated_BL225C.CDS.6572) or ((smc03994))

2. myo-Inositol 4-phosphate phosphahydrolase, EC 3.1.3.25
   H2O + Inositol 4-phosphate → H+ + Phosphate + L-Inositol  (cytoplasm)
   Genes: (smc03994 or Annotated_BL225C.CDS.13023 or Annotated_BL225C.CDS.13215 or Annotated_BL225C.CDS.6572) or ((smc03994))

3. 5-Dehydro-2-deoxy-D-glyconate-6-phosphate, EC 4.1.2.29
   DKHP ⇌ 3-Oxopropanoate + Glycerone-phosphate  (cytoplasm)
   Genes: unknown gene

4. 2,4,6/3,5-Pentahydroxycyclohexanone hydro-lyase, EC 4.2.1.44
   2-Inosose → H2O + DKDI  (cytoplasm)
   Genes: smc00433 or (smc00433 or (Annotated_BL225C.CDS.11387 or Annotated_BL225C.CDS.11449))

5. rxn12147, EC 3.7.1.-, 3.7.1.22
   H2O + DKDI → H+ + 5-Deoxy glucuronic acid  (cytoplasm)
   Genes: smc01166 or (smc01166)

6. rxn12146, EC 5.3.1.-
   5-Deoxy glucuronic acid ⇌ DKH  (cytoplasm)
   Genes: smc00432 or (smc00432)

Genes: smc03994, Annotated_BL225C.CDS.13023, Annotated_BL225C.CDS.13215, Annotated_BL225C.CDS.6572, smc00433, Annotated_BL225C.CDS.11387, Annotated_BL225C.CDS.11449, smc00432, smc01166

Subsystem: Inositol phosphate metabolism